One subsystem of B_thetaiotaomicron_VPI5482 (cumbof/muODE), a genome-scale metabolic model of an organism or community that the file does not name: 26 reactions and 6 genes.

1. (S)-malate:NAD+ oxidoreductase, EC 1.1.1.37
   NAD + L-Malate ⇌ H+ + NADH + Oxaloacetate  (cytosol)
   Genes: NC_004663_1_4014

2. acetyl-CoA:oxaloacetate C-acetyltransferase (thioester-hydrolysing), EC 2.3.3.3, 2.3.3.16, 2.3.3.1
   H2O + Acetyl-CoA + Oxaloacetate → H+ + CoA + Citrate  (cytosol)

3. citrate hydroxymutase, EC 4.2.1.3
   Citrate ⇌ Isocitrate  (cytosol)
   Genes: NC_004663_1_2129

4. Isocitrate:NADP+ oxidoreductase (decarboxylating), EC 1.1.1.42
   NADP + Isocitrate → CO2 + NADPH + 2-Oxoglutarate  (cytosol)
   Genes: NC_004663_1_2128

5. menaquinone biosynthesis protein-related, EC 2.2.1.9
   H+ + 2-Oxoglutarate + Isochorismate → CO2 + Pyruvate + SHCHC  (cytosol)

6. Isocitrate:NADP+ oxidoreductase (decarboxylating), EC 1.1.1.42
   NADP + Isocitrate ⇌ H+ + NADPH + Oxalosuccinate  (cytosol)
   Genes: NC_004663_1_2128

7. oxalosuccinate carboxy-lyase (2-oxoglutarate-forming), EC 1.1.1.42
   H+ + Oxalosuccinate → CO2 + 2-Oxoglutarate  (cytosol)
   Genes: NC_004663_1_2128

8. Isocitrate:NADP+ oxidoreductase, EC 1.1.1.42
   NADP + D-threo-Isocitric acid ⇌ H+ + NADPH + Oxalosuccinate  (cytosol)
   Genes: NC_004663_1_2128

9. Isocitrate:NADP+ oxidoreductase, EC 1.1.1.42
   NADP + D-erythro-Isocitric acid ⇌ H+ + NADPH + Oxalosuccinate  (cytosol)
   Genes: NC_004663_1_2128

10. isocitrate hydro-lyase (cis-aconitate-forming), EC 4.2.1.3
   Isocitrate ⇌ H2O + cis-Aconitate  (cytosol)
   Genes: NC_004663_1_2129

11. citrate hydro-lyase (cis-aconitate-forming), EC 4.2.1.3
   Citrate ⇌ H2O + cis-Aconitate  (cytosol)
   Genes: NC_004663_1_2129

12. isocitrate hydro-lyase (cis-aconitate-forming), EC 4.2.1.3
   D-threo-Isocitric acid ⇌ H2O + cis-Aconitate  (cytosol)
   Genes: NC_004663_1_2129

13. isocitrate hydro-lyase (cis-aconitate-forming), EC 4.2.1.3
   D-erythro-Isocitric acid ⇌ H2O + cis-Aconitate  (cytosol)
   Genes: NC_004663_1_2129

14. citrate hydroxymutase, EC 4.2.1.3
   Citrate ⇌ D-threo-Isocitric acid  (cytosol)
   Genes: NC_004663_1_2129

15. Isocitrate:NADP+ oxidoreductase (decarboxylating), EC 1.1.1.42
   NADP + D-threo-Isocitric acid → CO2 + NADPH + 2-Oxoglutarate  (cytosol)
   Genes: NC_004663_1_2128

16. citrate hydroxymutase, EC 4.2.1.3
   Citrate ⇌ D-erythro-Isocitric acid  (cytosol)
   Genes: NC_004663_1_2129

17. Isocitrate:NADP+ oxidoreductase (decarboxylating), EC 1.1.1.42
   NADP + D-erythro-Isocitric acid → CO2 + NADPH + 2-Oxoglutarate  (cytosol)
   Genes: NC_004663_1_2128

18. (S)-malate hydro-lyase (fumarate-forming), EC 4.2.1.2
   L-Malate ⇌ H2O + Fumarate  (cytosol)
   Genes: NC_004663_1_2315 or NC_004663_1_2812

19. fumarate reductase, EC 1.3.5.1
   Fumarate + Menaquinol 8 → Succinate + Menaquinone 8  (cytosol)
   Genes: NC_004663_1_3262

20. fumarate reductase complex (i.e. FRD, involved in anaerobic respiration, repressed in aerobic respiration), EC 1.3.5.1
   Succinate + Ubiquinone-8 → Fumarate + Ubiquinol-8  (cytosol)
   Genes: NC_004663_1_3262

21. fumarate reductase, EC 1.3.5.1
   Fumarate + 2-Demethylmenaquinol 8 → Succinate + 2-Demethylmenaquinone 8  (cytosol)
   Genes: NC_004663_1_3262

22. Succinic dehydrogenase, EC 1.3.5.1
   Succinate + Ubiquinone-6 → Fumarate + Ubiquinol-6  (cytosol)
   Genes: NC_004663_1_3262

23. fumarate reductase, EC 1.3.5.1
   Fumarate + Menaquinol6 → Succinate + Menaquinone6  (cytosol)
   Genes: NC_004663_1_3262

24. succinate dehydrogenase (menaquinol 7:0 proton), EC 1.3.5.1
   Fumarate [cytosol] + mql7 [extracellular space] ⇌ Succinate [cytosol] + Menaquinone 7 [extracellular space]
   Genes: NC_004663_1_3262

25. succinate dehydrogenase (methylmenaquinol 7: 0proton), EC 1.3.5.1
   Fumarate [cytosol] + methymenaquinol 7 [extracellular space] → Succinate [cytosol] + methylmenaquinone 7 [extracellular space]
   Genes: NC_004663_1_3262

26. 3-(3,5-Diiodo-4-hydroxyphenyl)lactate:NAD+ oxidoreductase, EC 1.1.1.37
   NAD + 3-(3,5-Diiodo-4-hydroxyphenyl)lactate ⇌ H+ + NADH + 3,5-Diiodo-4-hydroxyphenylpyruvate  (cytosol)
   Genes: NC_004663_1_4014

Subsystem: TCA cycle IV (2-oxoglutarate decarboxylase)